De Novo Triacylglycerol Biosynthesis TG(15:0/22:5(4Z,7Z,10Z,13Z,16Z)/22:5(4Z,7Z,10Z,13Z,16Z)) (SMP0073856, PW074872)

Organism: Bos taurus
Category: Metabolic

Summary
A triglyceride (TG, triacylglycerol, TAG, or triacylglyceride) is an ester derived from glycerol and three fatty acids. Triglycerides are the main constituents of body fat in humans and other animals, as well as vegetable fat. They are also present in the blood to enable the bidirectional transference of adipose fat and blood glucose from the liver, and are a major component of human skin oils (Wikipedia). De novo biosynthesis of triglycerides is also known as the phosphatidic acid pathway, and it is mainly associated with the liver and adipose tissue. All membrane-localized enzymes are coloured dark green in the image. First, dihydroxyacetone phosphate (or glycerone phosphate) from glycolysis is used by the cytosolic enzyme glycerol-3-phosphate dehydrogenase [NAD(+)] to synthesize sn-glycerol 3-phosphate. Second, the mitochondrial outer membrane enzyme glycerol-3-phosphate acyltransferase esterifies an acyl-group to the sn-1 position of sn-glycerol 3-phosphate to form 1-acyl-sn-glycerol 3-phosphate (lysophosphatidic acid or LPA). The next three steps are localized to the endoplasmic reticulum membrane. The enzyme 1-acyl-sn-glycerol-3-phosphate acyltransferase converts LPA into phosphatidic acid (1,2-diacyl-sn-glycerol 3-phosphate) by esterifying an acyl-group to the sn-2 position of the glycerol backbone. Next, magnesium-dependent phosphatidate phosphatase catalyzes the conversion of phosphatidic acid into diacylglycerol. Last, the enzyme diacylglycerol O-acyltransferase synthesizes triacylglycerol from diacylglycerol and a fatty acyl-CoA.

Reactions
1. NADH + Dihydroxyacetone phosphate + Hydrogen Ion => NAD + Glycerol 3-phosphate; enzyme: Glycerol-3-phosphate dehydrogenase [NAD(+)], cytoplasmic (GPD1)
2. Pentadecanoyl-CoA + Glycerol 3-phosphate => Coenzyme A + LPA(15:0/0:0); enzyme: Dihydroxyacetone phosphate acyltransferase (GNPAT)
3. Transport: LPA(15:0/0:0) [Mitochondrial Outer Membrane] => LPA(15:0/0:0) [Endoplasmic Reticulum Membrane]
4. Osbondoyl-CoA + LPA(15:0/0:0) => Coenzyme A + PA(15:0/22:5(4Z,7Z,10Z,13Z,16Z)); enzyme: 1-acyl-sn-glycerol-3-phosphate acyltransferase alpha (AGPAT1)
5. Water + PA(15:0/22:5(4Z,7Z,10Z,13Z,16Z)) => DG(15:0/22:5(4Z,7Z,10Z,13Z,16Z)/0:0) + Phosphate; enzyme: Lipin 1 (LPIN1)
6. Osbondoyl-CoA + DG(15:0/22:5(4Z,7Z,10Z,13Z,16Z)/0:0) => Coenzyme A + TG(15:0/22:5(4Z,7Z,10Z,13Z,16Z)/22:5(4Z,7Z,10Z,13Z,16Z)); enzyme: Diacylglycerol O-acyltransferase 1 (DGAT1)

Linked pathways
Glycolysis via Dihydroxyacetone phosphate

Proteins
Glycerol-3-phosphate dehydrogenase [NAD(+)], cytoplasmic (GPD1, Q5EA88); Dihydroxyacetone phosphate acyltransferase (GNPAT, A4IF87); Lipin 1 (LPIN1, E1BPE8); Diacylglycerol O-acyltransferase 1 (DGAT1, Q8MK44); 1-acyl-sn-glycerol-3-phosphate acyltransferase alpha (AGPAT1, Q95JH2)

Metabolites
Coenzyme A; DG(15:0/22:5(4Z,7Z,10Z,13Z,16Z)/0:0); Dihydroxyacetone phosphate; Glycerol 3-phosphate; Hydrogen Ion; LPA(15:0/0:0); NAD; NADH; Osbondoyl-CoA; PA(15:0/22:5(4Z,7Z,10Z,13Z,16Z)); Pentadecanoyl-CoA; Phosphate; TG(15:0/22:5(4Z,7Z,10Z,13Z,16Z)/22:5(4Z,7Z,10Z,13Z,16Z)); Water